# Arginine and proline metabolism - Bacillus amyloliquefaciens CC178
KEGG pathway bamc00330
Organism: Bacillus amyloliquefaciens CC178 (Prokaryotes > Bacteria > Bacilli > Bacillus)
Derived from the reference map by orthology, which does not show that the pathway is active here.
Only part of this genome's gene assignments is listed here.
Class: Metabolism > Amino acid metabolism

## Polyamine biosynthesis, arginine => agmatine => putrescine => spermidine (module M00133, complete in this genome)
1) L-Arginine => Agmatine. L-Arginine <=> Agmatine + CO2 (R00566, EC 4.1.1.19). Catalysed by arginine decarboxylase: U471_14830.
2) Agmatine => Putrescine. Agmatine + H2O <=> Putrescine + Urea (R01157, EC 3.5.3.11). Catalysed by agmatinase: U471_36040.
3) New starting compound: S-Adenosyl-L-methionine => S-Adenosylmethioninamine. S-Adenosyl-L-methionine + H+ <=> S-Adenosylmethioninamine + CO2 (R00178, EC 4.1.1.50). Catalysed by S-adenosylmethionine decarboxylase: U471_27070.
4) S-Adenosylmethioninamine + Putrescine => Spermidine. S-Adenosylmethioninamine + Putrescine <=> 5'-Methylthioadenosine + Spermidine (R01920, EC 2.5.1.16). Catalysed by spermidine synthase: U471_36050.

## Further reactions
  N4-Acetylaminobutanal => 4-Acetamidobutanoate. N4-Acetylaminobutanal + NAD+ + H2O <=> 4-Acetamidobutanoate + NADH + H+ (R05050, EC 1.2.1.3). Catalysed by aldehyde dehydrogenase (NAD+): U471_38490.
  L-Glutamyl 5-phosphate => L-Glutamate 5-semialdehyde. L-Glutamate 5-semialdehyde + Orthophosphate + NADP+ <=> L-Glutamyl 5-phosphate + NADPH + H+ (R03313, EC 1.2.1.41). Catalysed by glutamate-5-semialdehyde dehydrogenase: U471_13090.
  L-Ornithine <=> L-Glutamate 5-semialdehyde. L-Ornithine + 2-Oxoglutarate <=> L-Glutamate 5-semialdehyde + L-Glutamate (R00667, EC 2.6.1.13). Catalysed by ornithine--oxo-acid transaminase: U471_38840.
  L-Arginine => L-Ornithine. L-Arginine + H2O <=> L-Ornithine + Urea (R00551, EC 3.5.3.1). Catalysed by arginase: U471_38820.
  N(omega)-Hydroxyarginine => Nitric oxide. 2 N(omega)-Hydroxyarginine + Reduced flavodoxin + 2 Oxygen <=> 2 L-Citrulline + 2 Nitric oxide + Oxidized flavodoxin + 2 H2O (R11713, EC 1.14.14.47). Catalysed by nitric-oxide synthase, bacterial: U471_07660.
  L-Arginine => N(omega)-Hydroxyarginine. 2 L-Arginine + 2 Reduced flavodoxin + 2 Oxygen <=> 2 N(omega)-Hydroxyarginine + 2 Oxidized flavodoxin + 2 H2O (R11712, EC 1.14.14.47). Catalysed by nitric-oxide synthase, bacterial: U471_07660.
  4-Aminobutyraldehyde => 4-Aminobutanoate. 4-Aminobutyraldehyde + NADP+ + H2O <=> 4-Aminobutanoate + NADPH + H+ (R01986, EC 1.2.1.3). Catalysed by aldehyde dehydrogenase (NAD+): U471_38490.
  4-Aminobutyraldehyde => 4-Aminobutanoate. 4-Aminobutyraldehyde + NAD+ + H2O <=> 4-Aminobutanoate + NADH + H+ (R02549, EC 1.2.1.3). Catalysed by aldehyde dehydrogenase (NAD+): U471_38490.
  Putrescine => N-Acetylputrescine. Acetyl-CoA + Putrescine <=> CoA + N-Acetylputrescine (R01154, EC 2.3.1.57). Catalysed by diamine N-acetyltransferase: U471_05790.
  L-erythro-4-Hydroxyglutamate => (4R)-4-Hydroxy-2-oxoglutarate. L-erythro-4-Hydroxyglutamate + 2-Oxoglutarate <=> (4R)-4-Hydroxy-2-oxoglutarate + L-Glutamate (R05052, EC 2.6.1.1). Catalysed by aspartate aminotransferase: U471_21160; aspartate aminotransferase: U471_09630.
  L-erythro-4-Hydroxyglutamate => (4R)-4-Hydroxy-2-oxoglutarate. D-Aspartate + (4R)-4-Hydroxy-2-oxoglutarate <=> Oxaloacetate + L-erythro-4-Hydroxyglutamate (R05053, EC 2.6.1.21). Catalysed by D-alanine transaminase: U471_09750.

## Modules complete in this genome
  Polyamine biosynthesis, arginine => agmatine => putrescine => spermidine (M00133)
  Proline biosynthesis, glutamate => proline (M00015)
  Proline metabolism (M00972)
